Cardiolipin Biosynthesis CL(16:0/18:1(9Z)/18:0/14:0) (SMP0206204)

Organism: Homo sapiens
Category: Metabolite Pathway / Metabolic

Description:
Cardiolipin (CL) is an important component of the inner mitochondrial membrane where it constitutes about 20% of the total lipid composition. It is essential for the optimal function of numerous enzymes that are involved in mitochondrial energy metabolism (Wikipedia). Cardiolipin biosynthesis occurs mainly in the mitochondria, but there also exists an alternative synthesis route for CDP-diacylglycerol that takes place in the endoplasmic reticulum. This second route may supplement this pathway. All membrane-localized enzymes are coloured dark green in the image. First, dihydroxyacetone phosphate (or glycerone phosphate) from glycolysis is used by the cytosolic enzyme glycerol-3-phosphate dehydrogenase [NAD(+)] to synthesize sn-glycerol 3-phosphate. Second, the mitochondrial outer membrane enzyme glycerol-3-phosphate acyltransferase esterifies an acyl-group to the sn-1 position of sn-glycerol 3-phosphate to form 1-acyl-sn-glycerol 3-phosphate (lysophosphatidic acid or LPA). Third, the enzyme 1-acyl-sn-glycerol-3-phosphate acyltransferase converts LPA into phosphatidic acid (PA or 1,2-diacyl-sn-glycerol 3-phosphate) by esterifying an acyl-group to the sn-2 position of the glycerol backbone. PA is then transferred to the inner mitochondrial membrane to continue cardiolipin synthesis. Fourth, magnesium-dependent phosphatidate cytidylyltransferase catalyzes the conversion of PA into CDP-diacylglycerol. Fifth, CDP-diacylglycerol--glycerol-3-phosphate 3-phosphatidyltransferase synthesizes phosphatidylglycerophosphate (PGP). Sixth, phosphatidylglycerophosphatase and protein-tyrosine phosphatase dephosphorylates PGP to form phosphatidylglycerol (PG). Last, cardiolipin synthase catalyzes the synthesis of cardiolipin by transferring a phosphatidyl group from a second CDP-diacylglycerol to PG. It requires a divalent metal cation cofactor.

Reactions among these elements:
1. Dihydroxyacetone phosphate + NADH => Glycerol 3-phosphate + NAD; catalysed by Glycerol-3-phosphate dehydrogenase [NAD(+)], cytoplasmic (GPD1)
2. LysoPA(16:0/0:0) + Oleoyl-CoA => PA(16:0/18:1(9Z)) + Coenzyme A; catalysed by 1-Acyl-sn-glycerol-3-phosphate acyltransferase epsilon (AGPAT5)
3. Cytidine triphosphate + PA(16:0/18:1(9Z)) => Pyrophosphate + CDP-DG(16:0/18:1(9Z)); catalysed by Phosphatidate cytidylyltransferase 2 (CDS2)
4. CDP-DG(16:0/18:1(9Z)) + Glycerol 3-phosphate => PGP(16:0/18:1(9Z)) + Cytidine monophosphate; catalysed by CDP-diacylglycerol--glycerol-3-phosphate 3-phosphatidyltransferase, mitochondrial (PGS1)

Proteins:
Glycerol-3-phosphate dehydrogenase [NAD(+)], cytoplasmic (GPD1, P21695); 1-Acyl-sn-glycerol-3-phosphate acyltransferase epsilon (AGPAT5, Q9NUQ2); Phosphatidate cytidylyltransferase 2 (CDS2, O95674); CDP-diacylglycerol--glycerol-3-phosphate 3-phosphatidyltransferase, mitochondrial (PGS1, Q32NB8); Phosphatidylglycerophosphatase and protein-tyrosine phosphatase 1 (PTPMT1, Q8WUK0); Cardiolipin synthase (CRLS1, Q9UJA2); Glycerol-3-phosphate acyltransferase

Genes in the diagram:
GPAM

Metabolites:
CDP-DG(16:0/18:1(9Z)); CDP-DG(18:0/14:0); Coenzyme A; Cytidine monophosphate; Cytidine triphosphate; Dihydroxyacetone phosphate; Glycerol 3-phosphate; Hydrogen Ion; LysoPA(16:0/0:0); NAD; NADH; Oleoyl-CoA; PA(16:0/18:1(9Z)); PG(16:0/16:0); PGP(16:0/18:1(9Z)); Phosphate; Pyrophosphate; Water

References:
PMID 16678169, PMID 21173190, PMID 22409430, PMID 18238778, PMID 16460752, PMID 24549054, PMID 7772607, PMID 14702039, PMID 17974005